RA11 (SystemsBioinformatics/pub-data): Reactions with no subsystem (part 1 of 3)
Organism: Pseudomonas putida KT2440
493 reactions and 728 genes.

1. ferric coprogen ABC transporter (TRANS-RXN-297), EC 3.6.3.34
   ATP + H2O -> ADP + H+ + phosphate  (system)
   Genes: PP_2592

2. arginine:agmatine antiport (RXN0-2162)
   ->
   Genes: PP_1002 or PP_1003

3. 2-hydroxyethyldisulfide reductase (RXN0-6256)
   2-hydroxyethyldisulfide + 2 glutathione -> 2 2-mercaptoethanol + glutathione disulfide  (system)
   Genes: PP_2933 or PP_4104

4. D-galacturonate transporter (TRANS-RXN-123)
   ->
   Genes: PP_2604

5. diffusion of glyceraldehyde (TRANS-RXN0-536)
   <->
   Genes: PP_1076

6. diguanylate cyclase (RXN0-5359), EC 2.7.7.65
   2 GTP -> cyclic di-3',5'-guanylate + 2 diphosphate  (system)
   Genes: PP_0129 or PP_0216 or PP_0563 or PP_0798 or PP_1155 or PP_1411 or PP_1494 or PP_2097 or PP_2413 or PP_2505 or PP_2557 or PP_3348 or PP_3452 or PP_3932 or PP_4405 or PP_4670

7. phosphodiesterase, c-di-GMP-specific;c-di-GMP phosphodiesterase;cyclic di-GMP phosphodiesterase (RXN0-4181), EC 3.1.4.52
   cyclic di-3',5'-guanylate + H2O -> linear dimeric GMP + H+  (system)
   Genes: PP_0131 or PP_0218 or PP_0337 or PP_0386 or PP_0672 or PP_0914 or PP_1144 or PP_1154 or PP_1761 or PP_1983 or PP_2258 or PP_3182 or PP_3319 or PP_3435 or PP_3581 or PP_3672 or PP_3711 or PP_4959 or PP_5263

8. adenosylcobinamide kinase;purine triphosphate:adenosylcobinamide phosphotransferase (2.7.1.156-RXN), EC 2.7.1.156
   adenosylcobinamide + NTP -> adenosyl-cobinamide phosphate + H+ + NDP  (system)
   Genes: PP_1678

9. transport of 3-hydroxy-trans-cinnamate (TRANS-RXN0-457)
   ->
   Genes: PP_1376 or PP_3349 or PP_3740

10. 3'CMP phosphatase;cytidine 3' nucleotidase;cytidine 3'-phosphate phosphohydrolase (RXN-14090), EC 3.1.3.6
   cytidine-3'-monophosphate + H2O -> cytidine + phosphate  (system)
   Genes: PP_1620
   Evidence: PMID 15489502

11. transport of cobinamide (TRANS-RXN0-283)
   ->
   Genes: PP_0525 or PP_1219 or PP_5306 or PP_5307

12. tRNA uridine 4-sulfurtransferase (RXN-18388), EC 2.8.1.4
   ATP + H+ + 2 Reduced-ferredoxins + C15812 + a tRNA containing uridine -> AMP + 2 Oxidized-ferredoxins + diphosphate + Sulfur-Carrier-Proteins-ThiI + a 4-thiouracil in tRNA  (system)
   Genes: PP_5045

13. ferredoxin-NADP+ reductase (RXN-17897), EC 1.18.1.2
   NADP+ + H+ + 2 Reduced-ferredoxins <-> NADPH + 2 Oxidized-ferredoxins  (system)
   Genes: PP_1638 or PP_4646

14. allothreonine acetaldehyde-lyase (glycine-forming) (RXN0-5234)
   ALLO-THR -> acetaldehyde + glycine  (system)
   Genes: PP_0322 or PP_0671

15. 5-carboxymethylaminomethyluridine-tRNA synthase (RXN0-7068)
   an oxidized electron carrier + glycine + GTP + (-)CH2H4folate + H2O + a tRNA uridine34 -> DIHYDROFOLATE-GLU-N + A(H2) + GDP + 2 H+ + phosphate + 5-carbo-me-ami-me-ur-34-tRNALeu  (system)
   Genes: PP_0004

16. hydroperoxidase (RXN-8667), EC 1.11.1.21
   A(H2) + hydrogen peroxide -> an oxidized electron carrier + 2 H2O  (system)
   Genes: PP_3668

17. 3-oxo-23,24-bisnorchol-4-en-22-CoA 1-dehydrogenase (RXN-12741), EC 1.3.99.4
   an oxidized electron carrier + 3-oxo-4-pregnene-20-carboxyl-CoA -> 3-oxo-23,24-bisnorchol-1,4-dien-22-yl-CoA + A(H2)  (system)
   Genes: PP_2600 or PP_2605 or PP_2607
   Evidence: PMID 21987574

18. protein methylthiotransferase (RXN0-6366), EC 2.8.4.4
   A(H2) + Asp(-) + 2 S-adenosyl-L-methionine + S-sulfanyl-[sulfur acceptor] -> S-adenosyl-L-homocysteine + an oxidized electron carrier + 5'-deoxyadenosine + L-methionine + 2 H+ + 3-(methylsulfanyl)-L-aspartate residue + Unsulfurated-Sulfur-Acceptors  (system)
   Genes: PP_1197

19. aldehyde dehydrogenase (CARBOXYLATE-REDUCTASE-RXN), EC 1.2.99.6
   an oxidized electron carrier + Aldehydes + H2O -> Carboxylates + A(H2) + H+  (system)
   Genes: PP_3308 or PP_3309 or PP_3310

20. tRNA-specific 2-thiouridylase (RXN0-2023), EC 2.8.1.13
   ATP + A(H2) + TusE-S-sulfanylcysteine + a tRNA uridine34 -> AMP + an oxidized electron carrier + diphosphate + H+ + TusE-L-cysteine + a 2-thiouridine in tRNA  (system)
   Genes: PP_4014

21. aldose sugar dehydrogenase (RXN0-6371)
   an oxidized electron carrier + Aldoses + H2O -> Aldonic-Acids + A(H2) + H+  (system)
   Genes: PP_2198

22. cholest-4-en-3-one 1-dehydrogenase (RXN-12690), EC 1.3.99.4
   an oxidized electron carrier + cholest-4-en-3-one -> cholest-dien-3-one + A(H2)  (system)
   Genes: PP_2600 or PP_2605 or PP_2607

23. D-2-hydroxyglutarate dehydrogenase (RXN-14932), EC 1.1.99.39
   an oxidized electron carrier + (R)-2-hydroxyglutarate -> 2-oxoglutarate + A(H2)  (system)
   Genes: PP_5154

24. N1-methyladenine demethylase (RXN0-984), EC 1.14.11.33
   2-oxoglutarate + N1-methyladenine + oxygen -> adenine + CO2 + formaldehyde + succinate  (system)
   Genes: PP_3400

25. succinatemdashcitramalate CoA-transferase (2.8.3.7-RXN), EC 2.8.3.22
   (S)-citramalate + succinyl-CoA <-> (3S)-citramalyl-CoA + succinate  (system)
   Genes: PP_1475

26. DNA oxidative demethylase (RXN-12353), EC 1.14.11.33
   2-oxoglutarate + DNA-base-CH3 + oxygen -> CO2 + formaldehyde + Nucleobases-in-DNA + succinate  (system)
   Genes: PP_3400

27. N3-methylcytosine demethylase (RXN0-985), EC 1.14.11.33
   2-oxoglutarate + N3-methylcytosine + oxygen -> CO2 + cytosine + formaldehyde + H+ + succinate  (system)
   Genes: PP_3400

28. 2-oxoglutarate reductase ((S)-2-hydroxyglutarate-forming) (RXN-16701), EC 1.1.1.399
   (S)-2-hydroxyglutarate + NAD+ <-> 2-oxoglutarate + NADH + H+  (system)
   Genes: PP_5155

29. protein-arginine oxygenase (RXN0-7090), EC 1.14.11.47
   2-oxoglutarate + 50S-Ribosomal-subunit-protein-L16-Arg + oxygen -> (3R)-3-hydroxy-L-arginine residue + CO2 + succinate  (system)
   Genes: PP_4017

30. aromatic-amino-acid transaminase (2.6.1.57-RXN), EC 2.6.1.57
   2-oxoglutarate + Aromatic-Amino-Acids <-> Aromatic-Oxoacids + L-glutamate  (system)
   Genes: PP_1972 or PP_3590

31. glutamyl-Q tRNA(Asp) synthetase (RXN0-5422)
   ATP + L-glutamate + a queuosine34 in tRNA -> AMP + diphosphate + 2 H+ + a tRNA containing glutamylated queuosine  (system)
   Genes: PP_4694

32. ribosomal protein S6 modification (RXN0-6726)
   ATP + L-glutamate + a [protein] C-terminal L-glutamate -> ADP + CPD0-2471 + H+ + phosphate  (system)
   Genes: PP_0248

33. 1-ethyladenine demethylase (RXN0-986), EC 1.14.11.33
   N1-ethyladenine + 2-oxoglutarate + oxygen -> acetaldehyde + adenine + CO2 + succinate  (system)
   Genes: PP_3400

34. L-amino acid N-acyltransferase (RXN0-6948), EC 2.3.1.1
   acetyl-CoA + L-methionine -> CoA + Nalpha-acetyl-L-methionine + H+  (system)
   Genes: PP_4846

35. S-sulfanyl-[cysteine desulfurase]:[acceptor protein cysteine] sulfurtransferase;[cysteine desulfurase]-S-sulfanylcysteine:[acceptor protein]-cysteine sulfurtransferase (RXN-12587), EC 2.8.1.7
   C15812 + Unsulfurated-Sulfur-Acceptors <-> -Cys- + S-sulfanyl-[sulfur acceptor]  (system)
   Genes: PP_0842 or PP_2435 or PP_4350
   Evidence: PMID 12714048

36. cysteine desulfurase;cysteine desulfurtrase;L-cysteine desulfurase (RXN-12588), EC 2.8.1.7
   L-cysteine + Unsulfurated-Sulfur-Acceptors -> L-alanine + S-sulfanyl-[sulfur acceptor]  (system)
   Genes: PP_0842 or PP_2435 or PP_4350

37. transport of ferric dicitrate (ABC-9-RXN), EC 3.6.3.34
   ATP + H2O -> ADP + H+ + phosphate  (system)
   Genes: PP_2416 or PP_4687

38. Na+/K+:H+ antiporter ChaA;K+ : H+ antiporter;K+ : H+ antiporter KefC;K+ : H+ antiporter KefB (TRANS-RXN-42)
   ->
   Genes: PP_0713 or PP_1354 or PP_3311 or PP_5246 or PP_5355

39. N-acetylneuraminate:H+ symporter (TRANS-RXN-25)
   ->
   Genes: PP_4578

40. 23S rRNA m5U1939 methyltransferase (RXN-11601), EC 2.1.1.190
   23S-rRNA-uracil-1939 + S-adenosyl-L-methionine -> 23S-rRNA 5-methyluridine + S-adenosyl-L-homocysteine + H+  (system)
   Genes: PP_1655

41. (S)-2-hydroxybutanoate transporter (TRANS-RXN0-622)
   ->
   Genes: PP_4735

42. succinate transporter (TRANS-RXN0-552)
   ->
   Genes: PP_0075 or PP_0101 or PP_1407 or PP_4112

43. choline efflux transporter (TRANS-RXN0-533)
   ->
   Genes: PP_4930

44. (R)-lipoate reductase (RXN-18330)
   dihydrolipoate + NAD+ <-> (R)-lipoate + NADH + H+  (system)
   Genes: PP_4187
   Evidence: PMID 8769129

45. export of Cu+ (TRANS-RXN0-280)
   ->
   Genes: PP_0043 or PP_0179 or PP_0715 or PP_0906 or PP_1263 or PP_1273 or PP_1384 or PP_1385 or PP_1517 or PP_2065 or PP_2069 or PP_2410 or PP_2818 or PP_2819 or PP_3299 or PP_3302 or PP_3426 or PP_3427 or PP_3456 or PP_3582 or PP_3583 or PP_3584 or PP_4211 or PP_5173 or PP_5386 or PP_5387

46. transport of N-acetyl-beta-D-glucosamine(anhydrous)-N-acetylmuramate (TRANS-RXN0-258)
   ->
   Genes: PP_1355

47. Cu+ exporting P-type ATPase (TRANS-RXN0-207)
   ATP + H2O -> ADP + H+ + phosphate  (system)
   Genes: PP_4261

48. thiosulfate ABC transporter (ABC-7-RXN), EC 3.6.3.25
   ATP + H2O -> ADP + H+ + phosphate  (system)
   Genes: PP_4305 or PP_5137 or PP_5168 or PP_5169 or PP_5170 or PP_5171

49. export of Ag+ (TRANS-RXN-90)
   ->
   Genes: PP_0043 or PP_0179 or PP_0715 or PP_0906 or PP_1263 or PP_1273 or PP_1384 or PP_1385 or PP_1517 or PP_2065 or PP_2069 or PP_2410 or PP_2818 or PP_2819 or PP_3299 or PP_3302 or PP_3426 or PP_3427 or PP_3456 or PP_3582 or PP_3583 or PP_3584 or PP_4211 or PP_5173 or PP_5386 or PP_5387

50. transport of proline (ABC-26-RXN)
   ATP + H2O -> ADP + H+ + phosphate  (system)
   Genes: PP_0294 or PP_0295 or PP_2774 or PP_3559

51. D-cystine ABC transporter (TRANS-RXN-290)
   ATP + H2O -> ADP + H+ + phosphate  (system)
   Genes: PP_0225 or PP_0226 or PP_0227 or PP_0283 or PP_0656 or PP_0657 or PP_1299 or PP_4210 or PP_4425 or PP_4426 or PP_4427 or PP_4483 or PP_4750 or PP_5024

52. ATP triphosphatase;ATP phosphatase;ATPase (ATPASE-RXN), EC 3.6.1.15, 3.6.1.3
   ATP + H2O -> ADP + H+ + phosphate  (system)
   Genes: PP_0719

53. transport of orotate (TRANS-RXN-121C)
   ->
   Genes: PP_1188 or PP_2056 or PP_2255

54. urate:H+ symporter (TRANS-RXN0-530)
   ->
   Genes: PP_4290 or PP_4643

55. L-methionine S-oxide transport (TRANS-RXN0-511)
   ATP + H2O -> ADP + H+ + phosphate  (system)
   Genes: PP_0112 or PP_0113 or PP_0114 or PP_0141 or PP_0219 or PP_0220 or PP_0221 or PP_0507 or PP_0958 or PP_2155 or PP_5110 or PP_5165

56. D-glucarate transporter (TRANS-RXN0-204)
   ->
   Genes: PP_1710 or PP_3600 or PP_4758

57. hydroperoxylinolenate reductase (RXN-13945)
   13(S)-HPOTE + NADPH + H+ -> (9Z,11E,13S,15Z)-13-hydroxyoctadeca-9,11,15- + NADP+ + H2O  (system)
   Genes: PP_1686 or PP_1874
   Evidence: PMID 11418106

58. transport of molybdate (ABC-19-RXN), EC 3.6.3.29
   ATP + H2O -> ADP + H+ + phosphate  (system)
   Genes: PP_3830

59. tRNA m1G37 methyltransferase;tRNA (guanine37-N1)-methyltransferase (RXN-12458), EC 2.1.1.228
   Guanine37-in-tRNA + S-adenosyl-L-methionine -> S-adenosyl-L-homocysteine + H+ + an N1-methylguanine37 in tRNA  (system)
   Genes: PP_1464

60. canavanine exporter (TRANS-RXN-325)
   ->
   Genes: PP_0916

61. D-cysteine:H+ symporter (TRANS-RXN-288)
   ->
   Genes: PP_5131

62. transport of ferrichrome (RXN0-1701)
   ->
   Genes: PP_0160 or PP_0267 or PP_0350 or PP_0861 or PP_1219 or PP_2420 or PP_3155 or PP_3325 or PP_3612 or PP_4606 or PP_4755 or PP_5306 or PP_5307

63. trans-aconitate 2-methyltransferase (RXN0-2441), EC 2.1.1.144
   trans-aconitate + S-adenosyl-L-methionine -> S-adenosyl-L-homocysteine + (E)-3-(methoxycarbonyl)pent-2-enedioate  (system)
   Genes: PP_2545

64. sodium:H+ antiporter (TRANS-RXN-130)
   ->
   Genes: PP_4031

65. transport of succinate;succinate:H+ symporter (TRANS-RXN-121)
   <->
   Genes: PP_1188 or PP_2056 or PP_2255

66. cysteine sulfinate desulfinase (RXN0-279)
   3-sulfinoalanine + H2O -> L-alanine + H+ + sulfite  (system)
   Genes: PP_1529

67. thiosulfate sulfurtransferase (RXN0-6385)
   Red-Thioredoxin + thiosulfate <-> hydrogen sulfide + Ox-Thioredoxin + H+ + sulfite  (system)
   Genes: PP_0398

68. O-succinyl-L-homoserine sulfhydrylase (RXN-9384)
   hydrogen sulfide + O-succinyl-L-homoserine -> L-homocysteine + H+ + succinate  (system)
   Genes: PP_2001

69. protein-methionine-S-oxide reductase (1.8.4.12-RXN), EC 1.8.4.12
   Ox-Thioredoxin + Protein-L-methionine + H2O <-> (2S)-2-amino-4-[(R)-methylsulfinyl]butanoic acid residue + Red-Thioredoxin  (system)
   Genes: PP_1873

70. periplasmic protein-L-methionine-(R)-S-oxide reductase (RXN-17663)
   ETR-Quinols + (2S)-2-amino-4-[(R)-methylsulfinyl]butanoic acid residue -> ETR-Quinones + Protein-L-methionine + H2O  (system)
   Genes: PP_4676

71. glycolate dehydrogenase (RXN0-7229), EC 1.1.99.14
   ETR-Quinones + glycolate -> ETR-Quinols + glyoxylate  (system)
   Genes: PP_3745 or PP_3746 or PP_3747 or PP_4737

72. periplasmic protein-L-methionine-(S)-S-oxide reductase (RXN-17652)
   ETR-Quinols + (2S)-2-amino-4-[(S)-methylsulfinyl]butanoic acid residue -> ETR-Quinones + Protein-L-methionine + H2O  (system)
   Genes: PP_4676

73. D-amino acid dehydrogenase;D-amino-acid:quinone oxidoreductase (deaminating) (RXN-11193), EC 1.4.5.1
   D-Amino-Acids + ETR-Quinones + H2O -> 2-Oxo-carboxylates + ammonium + ETR-Quinols  (system)
   Genes: PP_4311 or PP_4434 or PP_5270

74. NADPH dehydrogenase (quinone) (RXN0-271), EC 1.6.5.10
   ETR-Quinones + NADPH + H+ -> ETR-Quinols + NADP+  (system)
   Genes: PP_4661

75. (S)-2-hydroxybutanoate dehydrogenase (RXN0-7227)
   (S)-2-hydroxybutanoate + ETR-Quinones -> 2-oxobutanoate + ETR-Quinols  (system)
   Genes: PP_4736

76. glyoxylate reductase (GLYOXYLATE-REDUCTASE-NADP+-RXN), EC 1.1.1.79
   glyoxylate + NADPH + H+ -> glycolate + NADP+  (system)
   Genes: PP_1261 or PP_3376 or PP_4589

77. protein-methionine-S-oxide reductase (RXN-8668), EC 1.8.4.11
   (2S)-2-amino-4-[(S)-methylsulfinyl]butanoic acid residue + Red-Thioredoxin -> Ox-Thioredoxin + Protein-L-methionine + H2O  (system)
   Genes: PP_0336

78. thiol peroxidase;peroxiredoxin;lipid hydroperoxide peroxidase (RXN0-5468), EC 1.11.1.15
   Alkyl-Hydro-Peroxides + Red-Thioredoxin -> Alcohols + Ox-Thioredoxin + H2O  (system)
   Genes: PP_0089 or PP_1235 or PP_3587
   Evidence: PMID 12033427

79. methionine sulfoxide reductase;methionine-S-sulfoxide reductase (1.8.4.13-RXN), EC 1.8.4.13
   L-methionine-(S)-S-oxide + Red-Thioredoxin -> L-methionine + Ox-Thioredoxin + H2O  (system)
   Genes: PP_0336

80. thioredoxin peroxidase (RXN0-267), EC 1.11.1.16
   hydrogen peroxide + Red-Thioredoxin -> Ox-Thioredoxin + 2 H2O  (system)
   Genes: PP_0777

81. methionine-(R)-sulfoxide reductase;methionine sulfoxide reductase (1.8.4.14-RXN), EC 1.8.4.14
   L-methionine-(R)-S-oxide + Red-Thioredoxin -> L-methionine + Ox-Thioredoxin + H2O  (system)
   Genes: PP_1873 or PP_1877

82. djenkolate ABC transporter (TRANS-RXN0-508)
   ATP + H2O -> ADP + H+ + phosphate  (system)
   Genes: PP_0225 or PP_0226 or PP_0227 or PP_0283 or PP_0656 or PP_0657 or PP_1299 or PP_4210 or PP_4425 or PP_4426 or PP_4427 or PP_4483 or PP_4750 or PP_5024

83. 2-iminoacetate deaminase (RXN-13329)
   2-iminoacetate + H+ + H2O -> ammonium + glyoxylate  (system)
   Genes: PP_0612

84. transport of L-alanine (RXN0-5202)
   ->
   Genes: PP_4840
   Evidence: PMID 15221223

85. tRNA (cytidine-2'-O)-ribose methyltransferase (RXN-11860), EC 2.1.1.207
   Cytidine-34-tRNAs + S-adenosyl-L-methionine -> 2-O-Methylcytidine-34-tRNAs + S-adenosyl-L-homocysteine + H+  (system)
   Genes: PP_5052

86. 4-hydroxybenzoate:H+ antiport (TRANS-RXN0-233)
   ->
   Genes: PP_0176 or PP_0178 or PP_0716 or PP_1150 or PP_1152 or PP_1266 or PP_1272

87. 8-oxo-dGDP diphosphatase;8-oxo-deoxyguanine diphosphate phosphatase (RXN-12816), EC 3.6.1.58
   8-oxo-dGDP + H2O -> 8-oxo-dGMP + H+ + phosphate  (system)
   Genes: PP_1348

88. L-arginine transporter (ABC-4-RXN), EC 3.6.3.21
   ATP + H2O -> ADP + H+ + phosphate  (system)
   Genes: PP_0280 or PP_0281 or PP_0282 or PP_3593 or PP_3594 or PP_3595 or PP_4484 or PP_4485 or PP_4486

89. tRNA threonylcarbamoyladenosine dehydratase (RXN0-7115)
   ATP + N6-L-threonylcarbamoyladenine37-tRNAs -> ADP + Cyclic-N6-threonylcarbamoyl-A37-tRNAs + H+ + phosphate  (system)
   Genes: PP_1527

90. transport of L-isoleucine (ABC-15-RXN)
   ATP + H2O -> ADP + H+ + phosphate  (system)
   Genes: PP_0615 or PP_0616 or PP_0618 or PP_1137 or PP_1138 or PP_1139 or PP_1140 or PP_2748 or PP_2753 or PP_2767 or PP_4844 or PP_4845 or PP_4863 or PP_4864 or PP_4865 or PP_4866 or PP_4867

91. K+ transporter TrkH;K+ transporter TrkG (TRANS-RXN-3)
   ->
   Genes: PP_3953 or PP_4507

92. diadenosine tetraphosphatase (3.6.1.41-RXN), EC 3.6.1.41
   5',5'''-diadenosine tetraphosphate + H2O -> 2 ADP + 2 H+  (system)
   Genes: PP_0399

93. tRNA pseudouridine55 synthase (RXN-11839), EC 5.4.99.25
   a tRNA uridine55 -> a pseudouridine55 in tRNA  (system)
   Genes: PP_4710

94. phosphatidylglycerol lysyltransferase (LYSYLTRANSFERASE-RXN), EC 2.3.2.3
   Charged-LYS-tRNAs + L-1-PHOSPHATIDYL-GLYCEROL -> 3-Phosphatidyl-1'-(3'-O-L-lysyl)glycerol + LYS-tRNAs  (system)
   Genes: PP_1202

95. L-cystine:H+ symporter (TRANS-RXN-285)
   ->
   Genes: PP_5131

96. transport of ferric enterobactin (RXN0-1682)
   ->
   Genes: PP_1219 or PP_2242 or PP_5306 or PP_5307

97. transport of glutathione (RXN0-11)
   ATP + H2O -> ADP + H+ + phosphate  (system)
   Genes: PP_3220 or PP_3221 or PP_4453 or PP_4454 or PP_4455

98. branched chain amino acid transporter BrnQ (TRANS-RXN-126B)
   ->
   Genes: PP_4184

99. cytosine transporter (TRANS-RXN-116)
   ->
   Genes: PP_3187

100. transport of tellurite (TRANS-RXN0-576)
   ->
   Genes: PP_1743 or PP_2797 or PP_3272
   Evidence: PMID 19368559

101. tRNA m6t6A37 methyltransferase (RXN0-7114)
   N6-L-threonylcarbamoyladenine37-tRNAs + S-adenosyl-L-methionine -> S-adenosyl-L-homocysteine + N6-met-threonylcarbamoyl-A37-tRNAs + H+  (system)
   Genes: PP_1189

102. methylthioalkylmalate dehydrogenase (RXNQT-4171), EC 1.1.1.85
   3-[(5'-methylthio)pentyl]malate + NAD+ -> CO2 + 8-(methylthio)-2-oxooctanoate + NADH  (system)
   Genes: PP_1988

103. 23S rRNA pseudouridine955/2504/2580 synthase (RXN-11838), EC 5.4.99.24
   23S-rRNA-uridine955-2504-2580 -> 23S-rRNA-pseudouridine955-2504-2580  (system)
   Genes: PP_1906

104. phospholipase B;Neuropathy Target Esterase;lysophospholipase (LYSOPHOSPHOLIPASE-RXN), EC 3.1.1.5
   1-Acyl-sn-glycero-3-phosphocholines + H2O -> Carboxylates + sn-glycero-3-phosphocholine + H+  (system)
   Genes: PP_2318

105. copper-transporting ATPase (3.6.3.4-RXN), EC 3.6.3.4
   ATP + H2O -> ADP + H+ + phosphate  (system)
   Genes: PP_0586

106. xanthine:H+ symporter;xanthine:H+ symporter XanP;xanthine:H+ symporter XanQ (RXN-5076)
   ->
   Genes: PP_3992 or PP_4290 or PP_4643

107. propionate transporter (TRANS-RXN0-505)
   ->
   Genes: PP_4946

108. androsta-4-ene-3,17-dione 9alpha hydroxylase (RXN-12737)
   androst-4-ene-3,17-dione + NADH + oxygen + H+ -> 9alpha-hydroxy-androst-4-en-3,17-dione + NAD+ + H2O  (system)
   Genes: PP_1163
   Evidence: PMID 19561185

109. N-acetylmuramyl-L-alanine amidase;N-acetylmuramoyl-L-alanine amidase (3.4.24.32-RXN), EC 3.5.1.28, 3.4.24.32
   Peptidoglycans + H2O -> ditrans,octacis-undecaprenyldiphospho-N-acetyl-(N-acetylglucosaminyl)muramate + CPD-17583  (system)
   Genes: PP_4897
   Evidence: PMID 6126517, 5777325, 809432, 803507

110. leucine exporter;L-leucine:H+ antiport (TRANS-RXN0-270)
   ->
   Genes: PP_1248

111. transport of GlcNAc-1,6-anhMurNAc-L-Ala-gamma-D-Glu-DAP-D-Ala (TRANS-RXN0-226)
   ->
   Genes: PP_1355

112. ABC complex for formation and release of holoCcmE (TRANS-RXN0-162), EC 3.6.3.41
   ATP + H2O -> ADP + H+ + phosphate  (system)
   Genes: PP_4323 or PP_4325 or PP_4326 or PP_4327

113. L-leucine transport;transport of L-leucine (ABC-35-RXN)
   ATP + H2O -> ADP + H+ + phosphate  (system)
   Genes: PP_0615 or PP_0616 or PP_0618 or PP_1137 or PP_1138 or PP_1139 or PP_1140 or PP_1141 or PP_2748 or PP_2753 or PP_2767 or PP_4844 or PP_4845 or PP_4863 or PP_4864 or PP_4865 or PP_4866 or PP_4867

114. transport of 3-(3-hydroxyphenyl)propionate (TRANS-RXN-61)
   ->
   Genes: PP_1376 or PP_3349 or PP_3740

115. tRNA m2A37 methyltransferase (RXN0-7007)
   2 Reduced-2Fe-2S-Ferredoxins + 2 S-adenosyl-L-methionine + 16S -rRNA adenine -> S-adenosyl-L-homocysteine + 5'-deoxyadenosine + L-methionine + 2 Oxidized-2Fe-2S-Ferredoxins + 2-O-methyladenosine1067 in 23S rRNA  (system)
   Genes: PP_0850

116. transport of L-glutamine (ABC-12-RXN), EC 3.6.3.21
   ATP + H2O -> ADP + H+ + phosphate  (system)
   Genes: PP_2317 or PP_3735 or PP_4751 or PP_5023

117. ferrichrome ABC transporter (TRANS-RXN-298), EC 3.6.3.34
   ATP + H2O -> ADP + H+ + phosphate  (system)
   Genes: PP_2592

118. K+ transporting ATPase (TRANS-RXN-2), EC 3.6.3.12
   ATP + H2O -> ADP + H+ + phosphate  (system)
   Genes: PP_4159 or PP_4160 or PP_4161

119. K+ transporter Kup;K+ channel Kch (TRANS-RXN-143)
   ->
   Genes: PP_1200

120. Na+/K+:H+ antiporter ChaA;Na+ : H+ antiporter;Na+:H+ antiporter (TRANS-RXN-101)
   ->
   Genes: PP_1354

121. transport of a glycerophosphodiester (TRANS-RXN0-573)
   ATP + H2O -> ADP + H+ + phosphate  (system)
   Genes: PP_1018 or PP_2260 or PP_2261

122. diffusion of glycine (TRANS-RXN0-537)
   <->
   Genes: PP_1076

123. peptidyl-prolyl cis-trans isomerase;peptidyl prolyl cis-trans isomerase (PEPTIDYLPROLYL-ISOMERASE-RXN), EC 5.2.1.8
   Peptidylproline (omega=180) <-> Peptidylproline (omega=0)  (system)
   Genes: PP_0403 or PP_0605 or PP_0776 or PP_2299 or PP_2304 or PP_2903 or PP_3079 or PP_4541

124. selenate  ABC transporter;selenate ABC transporter (TRANS-RXN0-478)
   ATP + H2O -> ADP + H+ + phosphate  (system)
   Genes: PP_4305 or PP_5137 or PP_5168 or PP_5169 or PP_5170 or PP_5171

125. L-phenylalanine:H+ symporter;phenylalanine:H+ symporter PheP (TRANS-RXN-56)
   ->
   Genes: PP_0927 or PP_1059 or PP_4495 or PP_5031

126. RNA pyrophosphohydrolase (RXN0-5510)
   H2O + (5')ppp-mRNA -> diphosphate + H+ + a 5'-phospho-[mRNA]  (system)
   Genes: PP_5146

127. 5-fluorocytosine deaminase (RXN-14129), EC 3.5.4.1
   5-fluorocytosine + H+ + H2O -> ammonium + 5-fluorouracil  (system)
   Genes: PP_3189

128. ATP-dependent lipid A-core flippase (TRANS-RXN-236)
   ATP + H2O -> ADP + H+ + phosphate  (system)
   Genes: PP_0167 or PP_0804 or PP_1760 or PP_2119 or PP_2560 or PP_2595 or PP_2596 or PP_2628 or PP_3466 or PP_4542 or PP_4927 or PP_4935

129. 5-monosubstituted-hydantoin racemase (RXN-9781), EC 5.1.99.5
   D-5-Monosubstituted-Hydantoins <-> L-5-Monosubstituted-Hydantoins  (system)
   Genes: PP_4310

130. fumarate transporter (TRANS-RXN0-553)
   ->
   Genes: PP_0075 or PP_0101 or PP_1407 or PP_4112

131. (R)-lactate transporter (TRANS-RXN0-515)
   <->
   Genes: PP_4735

132. acetoacetate transporter (TRANS-RXN0-281)
   ->
   Genes: PP_3124

133. arsenite:H+ antiporter (TRANS-RXN0-264)
   ->
   Genes: PP_1929 or PP_2717
   Evidence: PMID 14970228

134. D-gluconate transporter;D-gluconate transprter (TRANS-RXN0-209)
   ->
   Genes: PP_0652 or PP_3417

135. sulfate  ABC transporter;sulfate ABC transporter (ABC-70-RXN), EC 3.6.3.25
   ATP + H2O -> ADP + H+ + phosphate  (system)
   Genes: PP_4305 or PP_5137 or PP_5168 or PP_5169 or PP_5170 or PP_5171

136. nucleoside diphosphate kinase;ribonucleoside-diphosphate kinase (NUCLEOSIDE-DIP-KIN-RXN), EC 2.7.4.6
   ATP + Nucleoside-Diphosphates -> ADP + Nucleoside-Triphosphates  (system)
   Genes: PP_0849

137. nucleoside triphosphate pyrophosphohydrolase (NUCLEOTIDE-PYROPHOSPHATASE-RXN), EC 3.6.1.9
   Nucleoside-Triphosphates + H2O -> Nucleoside-Monophosphates + diphosphate + H+  (system)
   Genes: PP_1657

138. transport of phosphate (ABC-27-RXN), EC 3.6.3.27
   ATP + H2O -> ADP + H+ + phosphate  (system)
   Genes: PP_2656 or PP_2657 or PP_2658 or PP_2659 or PP_5326

139. transport of alpha-L-arabinopyranose (TRANS-RXN-40)
   ->
   Genes: PP_2367 or PP_2428 or PP_2535

140. L-allo-threonine dehydrogenase (RXN-16000)
   L-allo-threonine + NADP+ -> L-2-amino-3-oxobutanoate + NADPH + H+  (system)
   Genes: PP_0488

141. 16S rRNA m3U1498 methyltransferase (RXN-11598), EC 2.1.1.193
   16S rRNA uracil + S-adenosyl-L-methionine -> 16S rRNA containing N3-methylated uridine + S-adenosyl-L-homocysteine + H+  (system)
   Genes: PP_4985

142. NADH:menaquinone oxidoreductase (RXN0-7123)
   Menaquinones + NADH + H+ -> MQH2 + NAD+  (system)
   Genes: PP_0626

143. dihydroorotate dehydrogenase (RXN0-6491), EC 1.3.5.2
   (S)-dihydroorotate + UQ -> orotate + UQH2  (system)
   Genes: PP_2095

144. electron transfer flavoprotein-ubiquinone oxidoreductase (1.5.5.1-RXN), EC 1.5.5.1
   ETF-Reduced + UQ <-> ETF-Oxidized + H+ + UQH2  (system)
   Genes: PP_4203

145. short-chain acyl-CoA dehydrogenase (RXN-13449), EC 1.3.8.1
   ETF-Oxidized + H+ + Saturated-Fatty-Acyl-CoA -> ETF-Reduced + trans-2,3-dehydroacyl-CoA  (system)
   Genes: PP_2039 or PP_2216 or PP_2793 or PP_3492 or PP_3725

146. diaminopimelate ABC transporter (TRANS-RXN-291)
   ATP + H2O -> ADP + H+ + phosphate  (system)
   Genes: PP_0225 or PP_0226 or PP_0227 or PP_0283 or PP_0656 or PP_0657 or PP_1299 or PP_4210 or PP_4425 or PP_4426 or PP_4427 or PP_4483 or PP_4750 or PP_5024

147. inosine:H+ antiporter (RXN0-18)
   ->
   Genes: PP_2392 or PP_2647

148. L-glutamate:H+ symporter (TRANS-RXN-162)
   ->
   Genes: PP_0137

149. dihydroorotate dehydrogenase (MQ) (RXN0-6554), EC 1.3.5.2
   (S)-dihydroorotate + Menaquinones -> MQH2 + orotate  (system)
   Genes: PP_2095

150. 4-nitrobenzaldehyde reductase (RXN0-5141), EC 1.1.1.91
   4-nitrobenzaldehyde + NADPH + H+ -> 4-nitrobenzyl alcohol + NADP+  (system)
   Genes: PP_2368 or PP_3671

151. transport of glutamate (TRANS-RXN-122)
   ->
   Genes: PP_0996

152. D-cystine:H+ symporter (TRANS-RXN0-616)
   ->
   Genes: PP_5131

153. Fe2+:H+ antiporter (RXN0-6)
   ->
   Genes: PP_4774

154. arsenate:H+ symporter (TRANS-RXN0-550)
   ->
   Genes: PP_1373 or PP_4103

155. biotin transporter (TRANS-RXN0-240)
   ->
   Genes: PP_4537
   Evidence: PMID 17301237

156. 3-oxo-chenodeoxycholate 3-dehydrogenase (RXN-17415), EC 1.1.1.393
   isochenodeoxycholate + NADP+ <-> 7alpha-hydroxy-3-oxo-5beta-cholanate + NADPH + H+  (system)
   Genes: PP_1708

157. Zn2+ ABC transporter (ABC-63-RXN)
   ATP + H2O -> ADP + H+ + phosphate  (system)
   Genes: PP_0117 or PP_0118 or PP_0120 or PP_3802 or PP_3803

158. putrescine/spermidine ABC transporter (ABC-24-RXN), EC 3.6.3.31
   ATP + H2O -> ADP + H+ + phosphate  (system)
   Genes: PP_0414 or PP_1722 or PP_3816

159. D-cysteine ABC transporter (TRANS-RXN-289)
   ATP + H2O -> ADP + H+ + phosphate  (system)
   Genes: PP_0225 or PP_0226 or PP_0227 or PP_0283 or PP_0656 or PP_0657 or PP_1299 or PP_4210 or PP_4425 or PP_4426 or PP_4427 or PP_4483 or PP_4750 or PP_5024

160. transport of ferric coprogen (RXN0-1702)
   ->
   Genes: PP_0272 or PP_0535 or PP_0669 or PP_1219 or PP_1847 or PP_4217 or PP_5306 or PP_5307

161. diffusion of glycerol (TRANS-RXN-131)
   <->
   Genes: PP_1076

162. transport of malate (TRANS-RXN-121A)
   ->
   Genes: PP_1188 or PP_2056 or PP_2255

163. epsilon-rhodomycinone methylesterase (RXN-14865), EC 3.1.1.95
   epsilon-rhodomycinone + H2O -> 15-demethoxy-epsilon-rhodomycinone + methanol + H+  (system)
   Genes: PP_1064 or PP_2804

164. L-cystine ABC transporter (TRANS-RXN0-593), EC 3.6.3.21
   ATP + H2O -> ADP + H+ + phosphate  (system)
   Genes: PP_0225 or PP_0226 or PP_0227 or PP_0283 or PP_0656 or PP_0657 or PP_1299 or PP_4210 or PP_4425 or PP_4426 or PP_4427 or PP_4483 or PP_4750 or PP_5024

165. transport of D-cycloserine (RXN0-5203)
   ->
   Genes: PP_4840
   Evidence: PMID 4574696, 1097389

166. glycolate:cation symporter (RXN0-5111)
   ->
   Genes: PP_1743 or PP_2797 or PP_3272

167. 2,3-diketo-L-gulonate:Na+ symporter (TRANS-RXN0-235)
   ->
   Genes: PP_1167 or PP_1169

168. methionine aminopeptidase (3.4.11.18-RXN), EC 3.4.11.18
   Protein-With-N-Terminal-Met + H2O -> L-methionine + H+ + C-terminal proteinogenic amino-acid residue  (system)
   Genes: PP_1590

169. methionine transport (TRANS-RXN0-202)
   ATP + H2O -> ADP + H+ + phosphate  (system)
   Genes: PP_0112 or PP_0113 or PP_0114 or PP_0141 or PP_0219 or PP_0220 or PP_0221 or PP_0507 or PP_0958 or PP_2155 or PP_5110 or PP_5165